De Novo Triacylglycerol Biosynthesis TG(18:3(6Z,9Z,12Z)/22:5(7Z,10Z,13Z,16Z,19Z)/22:4(7Z,10Z,13Z,16Z)) (SMP0024702, PW025577)

Organism: Homo sapiens
Category: Metabolite Pathway / Metabolic

Description
A triglyceride (TG, triacylglycerol, TAG, or triacylglyceride) is an ester derived from glycerol and three fatty acids. Triglycerides are the main constituents of body fat in humans and other animals, as well as vegetable fat. They are also present in the blood to enable the bidirectional transference of adipose fat and blood glucose from the liver, and are a major component of human skin oils. (Wikipedia) De novo biosynthesis of triglycerides is also known as the phosphatidic acid pathway, and it is mainly associated with the liver and adipose tissue. All membrane-localized enzymes are coloured dark green in the image. First, dihydroxyacetone phosphate (or glycerone phosphate) from glycolysis is used by the cytosolic enzyme glycerol-3-phosphate dehydrogenase [NAD(+)] to synthesize sn-glycerol 3-phosphate. Second, the mitochondrial outer membrane enzyme glycerol-3-phosphate acyltransferase esterifies an acyl-group to the sn-1 position of sn-glycerol 3-phosphate to form 1-acyl-sn-glycerol 3-phosphate (lysophosphatidic acid or LPA). The next three steps are localized to the endoplasmic reticulum membrane. The enzyme 1-acyl-sn-glycerol-3-phosphate acyltransferase converts LPA into phosphatidic acid (1,2-diacyl-sn-glycerol 3-phosphate) by esterifying an acyl-group to the sn-2 position of the glycerol backbone. Next, magnesium-dependent phosphatidate phosphatase catalyzes the conversion of phosphatidic acid into diacylglycerol. Last, the enzyme diacylglycerol O-acyltransferase synthesizes triacylglycerol from diacylglycerol and a fatty acyl-CoA.

Steps
1. NADH + Dihydroxyacetone phosphate + Hydrogen Ion => NAD + Glycerol 3-phosphate; enzyme: Glycerol-3-phosphate dehydrogenase [NAD(+)], cytoplasmic (GPD1)
2. gamma-Linolenoyl-CoA + Glycerol 3-phosphate => Coenzyme A + LPA(18:3(6Z,9Z,12Z)/0:0); enzyme: Glycerol-3-phosphate acyltransferase 1, mitochondrial (GPAM)
3. Clupanodonoyl-CoA + LPA(18:3(6Z,9Z,12Z)/0:0) => Coenzyme A + PA(18:3(6Z,9Z,12Z)/22:5(7Z,10Z,13Z,16Z,19Z)); enzyme: 1-acyl-sn-glycerol-3-phosphate acyltransferase alpha (AGPAT1)
4. Water + PA(18:3(6Z,9Z,12Z)/22:5(7Z,10Z,13Z,16Z,19Z)) => DG(18:3(6Z,9Z,12Z)/22:5(7Z,10Z,13Z,16Z,19Z)/0:0) + Phosphate; enzyme: Phosphatidate phosphatase LPIN1 (LPIN1)
5. DG(18:3(6Z,9Z,12Z)/22:5(7Z,10Z,13Z,16Z,19Z)/0:0) + Adrenoyl-CoA => Coenzyme A + TG(18:3(6Z,9Z,12Z)/22:5(7Z,10Z,13Z,16Z,19Z)/22:4(7Z,10Z,13Z,16Z)); enzyme: Diacylglycerol O-acyltransferase 1 (DGAT1)

Linked pathways
Glycolysis via Dihydroxyacetone phosphate

Proteins
Glycerol-3-phosphate acyltransferase 1, mitochondrial (GPAM, Q9HCL2); Glycerol-3-phosphate dehydrogenase [NAD(+)], cytoplasmic (GPD1, P21695); 1-acyl-sn-glycerol-3-phosphate acyltransferase alpha (AGPAT1, Q99943); Diacylglycerol O-acyltransferase 1 (DGAT1, O75907); Phosphatidate phosphatase LPIN1 (LPIN1, Q14693)

Metabolites
Adrenoyl-CoA; Clupanodonoyl-CoA; Coenzyme A; DG(18:3(6Z,9Z,12Z)/22:5(7Z,10Z,13Z,16Z,19Z)/0:0); Dihydroxyacetone phosphate; Glycerol 3-phosphate; Hydrogen Ion; LPA(18:3(6Z,9Z,12Z)/0:0); NAD; NADH; PA(18:3(6Z,9Z,12Z)/22:5(7Z,10Z,13Z,16Z,19Z)); Phosphate; TG(18:3(6Z,9Z,12Z)/22:5(7Z,10Z,13Z,16Z,19Z)/22:4(7Z,10Z,13Z,16Z)); Water; gamma-Linolenoyl-CoA

References
PMID 18238778, PMID 21873652, PMID 16214399, PMID 8944226, PMID 24549054, PMID 7772607, PMID 14702039, PMID 17974005